Gut microbiome atlas model msp_0738: One carbon pool by folate
Organism: Prevotella sp. UBA2874 (metagenomic species pangenome msp_0738)
17 reactions.
The model file names no subsystems; reactions are grouped by the subsystem or pathway that their identifiers have in BiGG, VMH, KEGG or MetaCyc, so a group may be only a fragment of its pathway.

- NADH + H+ + Dihydrofolate -> NAD + Tetrahydrofolate in the cytosol. 5,6,7,8-Tetrahydrofolate:NAD+ oxidoreductase (EC 1.5.1.3), no gene assigned.
- ATP + Formate + Tetrahydrofolate -> ADP + Phosphate + 10-Formyltetrahydrofolate in the cytosol. Formate:tetrahydrofolate ligase (ADP-forming) (EC 3.5.4.9, 6.3.4.3), no gene assigned.
- H2O + 5-10-Methenyltetrahydrofolate <-> H+ + 10-Formyltetrahydrofolate in the cytosol. 5,10-Methenyltetrahydrofolate 5-hydrolase(decyclizing) (EC 3.5.4.9, 6.3.4.3), no gene assigned.
- 10-Formyltetrahydrofolate + L-Methionyl-tRNA -> H+ + Tetrahydrofolate + N-Formylmethionyl-tRNA in the cytosol. 10-Formyltetrahydrofolate:L-methionyl-tRNA N-formyltransferase (EC 2.1.2.9), no gene assigned.
- 2 NADP + Tetrahydrofolate -> 2 NADPH + 2 H+ + Folate in the cytosol. dihydrofolate reductase (EC 1.5.1.3), no gene assigned.
- 2 NAD + Tetrahydrofolate <-> 2 NADH + 2 H+ + Folate in the cytosol. 5,6,7,8-Tetrahydrofolate:NAD+ oxidoreductase (EC 1.5.1.3), no gene assigned.
- NADPH + H+ + Dihydrofolate -> NADP + Tetrahydrofolate in the cytosol. 5,6,7,8-Tetrahydrofolate:NADP+ oxidoreductase (EC 1.5.1.3), no gene assigned.
- NADP + 5-10-Methylenetetrahydrofolate <-> NADPH + 5-10-Methenyltetrahydrofolate in the cytosol. 5,10-methylenetetrahydrofolate:NADP+ oxidoreductase (EC 1.5.1.5), no gene assigned.
- H2O + 5-10-Methenyltetrahydrofolate <-> H+ + 5-Formyltetrahydrofolate in the cytosol. S-Aminomethyldihydrolipoylprotein:(6S)-tetrahydrofolate (EC 2.1.2.10), no gene assigned.
- ATP + 5-Formyltetrahydrofolate -> ADP + Phosphate + 5-10-Methenyltetrahydrofolate in the cytosol. 5-Formyltetrahydrofolate cyclo-ligase (ADP-forming) (EC 6.3.3.2), no gene assigned.
- H2O + 5-10-Methenyltetrahydrofolate + GAR -> 2 H+ + Tetrahydrofolate + N-Formyl-GAR in the cytosol. rxn03005 (EC 2.1.2.2), no gene assigned.
- L-Glutamate + 5-Formyltetrahydrofolate -> H+ + Tetrahydrofolate + N-Formyl-L-glutamate in the cytosol. 5-Formyltetrahydrofolate:L-glutamate N-formiminotransferase (EC 2.1.2.5), no gene assigned.
- NADPH + H+ + 5-10-Methylenetetrahydrofolate -> NADP + 5-Methyltetrahydrofolate in the cytosol. 5-methyltetrahydrofolate:NADP+ oxidoreductase (EC 1.5.1.20, 1.7.99.5), no gene assigned.
- NAD + Dihydrofolate -> NADH + H+ + Folate in the cytosol. Dihydrofolate:NAD+ oxidoreductase (EC 1.5.1.3), no gene assigned.
- NADP + Dihydrofolate -> NADPH + H+ + Folate in the cytosol. Dihydrofolate:NADP+ oxidoreductase (EC 1.5.1.3), no gene assigned.
- 2 H+ + 5-Formiminotetrahydrofolate -> NH3 + 5-10-Methenyltetrahydrofolate in the cytosol. 5-Formiminotetrahydrofolate ammonia-lyase (cyclizing) (EC 4.3.1.4), no gene assigned.
- NADH + H+ + 5-10-Methylenetetrahydrofolate -> NAD + 5-Methyltetrahydrofolate in the cytosol. 5-methyltetrahydrofolate:NAD+ oxidoreductase (EC 1.5.1.20), no gene assigned.